One subsystem of SRR9206468.asm1 (Gibbons-Lab/2021_microbiome_course_data), a genome-scale metabolic model of an organism or community that the file does not name: 20 reactions and 24 genes.
The model file names no subsystems; reactions are grouped by the subsystem or pathway that their identifiers have in BiGG, VMH, KEGG or MetaCyc, so a group may be only a fragment of its pathway.

- D-Erythrose 4-phosphate + H2O + Phosphoenolpyruvate -> 2-Dehydro-3-deoxy-D-arabino-heptonate 7-phosphate + Phosphate in the cytosol. 3-deoxy-D-arabino-heptulosonate 7-phosphate synthetase (EC 2.5.1.54), encoded by k141_120_9.
- 2-Dehydro-3-deoxy-D-arabino-heptonate 7-phosphate -> 3-Dehydroquinate + Phosphate in the cytosol. 3-dehydroquinate synthase (EC 4.2.3.4), encoded by k141_120_46 or k141_69_5.
- 3-Dehydroquinate -> 3-Dehydroshikimate + H2O in the cytosol. 3-dehydroquinate dehydratase, irreversible (EC 4.2.1.10), encoded by k141_133_92 or k141_50_2 or k141_69_5.
- 3-Dehydroshikimate + H+ + NADPH <-> NADP+ + Shikimate in the cytosol. Shikimate dehydrogenase (EC 1.1.1.25, 1.1.1.282), encoded by k141_60_16 or k141_69_5.
- ATP + Shikimate -> ADP + H+ + Shikimate 5-phosphate in the cytosol. Shikimate kinase (EC 2.7.1.71), encoded by k141_120_46 or k141_69_5 or k141_94_125.
- Phosphoenolpyruvate + Shikimate 5-phosphate <-> 5-O-(1-Carboxyvinyl)-3-phosphoshikimate + Phosphate in the cytosol. 3-phosphoshikimate 1-carboxyvinyltransferase (EC 2.5.1.19), encoded by k141_69_5.
- 5-O-(1-Carboxyvinyl)-3-phosphoshikimate -> Chorismate + Phosphate in the cytosol. Chorismate synthase (EC 4.2.3.5), encoded by k141_69_93.
- Chorismate + L-Glutamine -> Anthranilate + L-Glutamate + H+ + Pyruvate in the cytosol. Anthranilate synthase (EC 4.1.3.27), encoded by k141_153_59 or k141_153_60 or (k141_153_59 and k141_153_60) or (k141_153_59 and k141_153_61).
- Anthranilate + 5-Phospho-alpha-D-ribose 1-diphosphate -> Diphosphate + N-(5-Phospho-D-ribosyl)anthranilate in the cytosol. Anthranilate phosphoribosyltransferase (EC 2.4.2.18), encoded by k141_153_59 or k141_153_60 or k141_153_61.
- N-(5-Phospho-D-ribosyl)anthranilate -> 1-(2-Carboxyphenylamino)-1-deoxy-D-ribulose 5-phosphate in the cytosol. Phosphoribosylanthranilate isomerase (irreversible) (EC 5.3.1.24), encoded by k141_153_62 or k141_153_63 or k141_99_48.
- 1-(2-Carboxyphenylamino)-1-deoxy-D-ribulose 5-phosphate + H+ -> C'-(3-Indolyl)-glycerol 3-phosphate + CO2 + H2O in the cytosol. Indole-3-glycerol-phosphate synthase (EC 4.1.1.48), encoded by k141_153_60 or k141_153_62.
- C'-(3-Indolyl)-glycerol 3-phosphate + L-Serine -> Glyceraldehyde 3-phosphate + H2O + L-Tryptophan in the cytosol. Tryptophan synthase (indoleglycerol phosphate) (EC 4.2.1.20), encoded by k141_153_58 or k141_153_64 or (k141_14_77 and k141_153_64) or (k141_153_58 and k141_153_64) or (k141_14_77 and k141_153_58 and k141_153_64).
- C'-(3-Indolyl)-glycerol 3-phosphate -> Glyceraldehyde 3-phosphate + Indole in the cytosol. Tryptophan synthase (indoleglycerol phosphate) (EC 4.1.2.8, 4.2.1.20), encoded by k141_153_58 or k141_153_64 or (k141_153_58 and k141_153_64).
- Indole + L-Serine -> H2O + L-Tryptophan in the cytosol. Tryptophan synthase (indole) (EC 4.2.1.122, 4.2.1.20), encoded by k141_14_77 or k141_153_58 or (k141_153_58 and k141_153_64).
- 2-Oxoglutarate + L-Phenylalanine <-> L-Glutamate + Phenylpyruvate in the cytosol. Phenylalanine transaminase (EC 2.6.1.1, 2.6.1.5, 2.6.1.57, 2.6.1.9), encoded by k141_112_58 or k141_130_23 or k141_153_47 or k141_29_30 or k141_8_53.
- 2-Oxoglutarate + L-Tyrosine <-> 3-(4-Hydroxyphenyl)pyruvate + L-Glutamate in the cytosol. Tyrosine transaminase (EC 2.6.1.1, 2.6.1.5, 2.6.1.57, 2.6.1.9), encoded by k141_112_58 or k141_130_23 or k141_153_47 or k141_29_30 or k141_8_53.
- 3-(4-Hydroxyphenyl)pyruvate + L-Glutamate -> 2-Oxoglutarate + L-Tyrosine in the cytosol. Tyrosine transaminase  irreversible (EC 2.6.1.1, 2.6.1.5, 2.6.1.57, 2.6.1.9), encoded by k141_112_58 or k141_130_23.
- Chorismate -> Prephenate in the cytosol. Chorismate mutase (EC 5.4.99.5), encoded by k141_120_11 or k141_120_8 or k141_120_9.
- NAD+ + Prephenate -> 3-(4-Hydroxyphenyl)pyruvate + CO2 + NADH in the cytosol. Prephenate dehydrogenase (EC 1.3.1.12), encoded by k141_120_8.
- H+ + Prephenate -> CO2 + H2O + Phenylpyruvate in the cytosol. Prephenate dehydratase (EC 4.2.1.51, 4.2.1.91), encoded by k141_120_11.

Genes: k141_153_59, k141_153_60, k141_153_61, k141_120_11, k141_120_8, k141_120_9, k141_69_93, k141_120_46, k141_69_5, k141_133_92, k141_50_2, k141_153_62, k141_112_58, k141_130_23, k141_153_47, k141_29_30, k141_8_53, k141_153_63, k141_99_48, k141_60_16, k141_94_125, k141_153_58, k141_153_64, k141_14_77

Subsystem: Tyrosine, Tryptophan, and Phenylalanine Metabolism